AGORA2 Yersinia pseudotuberculosis B 6863: N-glycan degradation
Organism: Yersinia pseudotuberculosis B 6863
7 reactions and 10 genes.

1. CMP-N-acetylneuraminate:alpha-N-acetylneuraminyl-2,3-beta-D-galactoside alpha-2,8-N-acetylneuraminyltransferase
   CMP-N-acetyl-beta-neuraminate(2-) + alpha-N-acetylneuraminosyl-(2->3)-beta-D-galactosyl-(1->4)-beta-D-glucosylceramide(1-) <=> CMP + GD3 + proton  (cytosol)
   Genes: ispA or QZ04_RS00405

2. CMP-N-acetylneuraminate:alpha-N-acetylneuraminyl-2,3-beta-D-galactoside alpha-2,8-N-acetylneuraminyltransferase
   alpha-N-Acetylneuraminyl-2,3-beta-D-galactosyl-R + CMP-N-acetyl-beta-neuraminate(2-) <=> alpha-N-Acetylneuraminyl-2,8-alpha-N-acetylneuraminyl-2,3-beta-D- galactosyl-R + CMP + proton  (cytosol)
   Genes: ispA or QZ04_RS00405

3. Acylneuraminyl hydrolase
   N-acetylneuraminate + GT1b <=> GQ1 + Water  (cytosol)
   Genes: WP_012104454.1 or QZ04_RS14265 or QZ04_RS07045

4. Acylneuraminyl hydrolase
   N-acetylneuraminate + D-galactosyl-N-acylsphingosine + proton <=> N-Acetylneuraminyl-Galactosylceramide + Water  (cytosol)
   Genes: QZ04_RS07045 or QZ04_RS14265 or WP_012104454.1

5. Dolichyl-beta-D-mannosyl-phosphate dolichylphosphohydrolase
   Dolichyl phosphate D-mannose, human liver homolog + 10 Water <=> dolichyl phosphate(2-) + 10 proton + 10 D-Mannose  (cytosol)
   Genes: WP_012414119.1

6. D-Galactosyl-N-acetyl-D-galactosaminyl-(N-acetylneuraminyl)-D- galactosyl-D-glucosylceramide galactohydrolase
   ganglioside GM1 + Water <=> N-Acetyl-D-galactosaminyl-1,4-beta-N-acetylneuraminyl-2,3-alpha-D- galactosyl-1,4-beta-D-glucosylceramide + D-Galactose  (cytosol)
   Genes: WP_038824385.1 or QZ04_RS07680

7. UDP-alpha-D-galactose:D-galactosyl-(1->4)-beta-D-glucosyl-R 3-beta-galactosyltransferase
   D-Galactosyl-1,4-beta-D-glucosyl-R + UDP-D-galactose(2-) <=> D-Galactosyl-1,3-beta-D-galactosyl-1,4-beta-D-glucosyl-R + proton + UDP  (cytosol)
   Genes: WP_038825662.1 or QZ04_RS11950